A KEGG organism pathway
Organism: Haemophilus influenzae Hi375 (Prokaryotes > Bacteria > other Gammaproteobacteria > Haemophilus)
Derived from the reference map by orthology, which does not show that the pathway is active here.

Reactions
- L-Alanine <=> D-Alanine (R00401, EC 5.1.1.1). Catalysed by alanine racemase: alr (NF38_07670).
- D-Alanine => D-Alanyl-D-alanine. ATP + 2 D-Alanine <=> ADP + Orthophosphate + D-Alanyl-D-alanine (R01150, EC 6.3.2.4). Catalysed by D-alanine-D-alanine ligase: NF38_08435.
- D-Glutamate => UDP-N-acetylmuramoyl-L-alanyl-D-glutamate. ATP + UDP-N-acetylmuramoyl-L-alanine + D-Glutamate <=> ADP + Orthophosphate + UDP-N-acetylmuramoyl-L-alanyl-D-glutamate (R02783, EC 6.3.2.9). Catalysed by UDP-N-acetylmuramoylalanine--D-glutamate ligase: murD (NF38_08455).
- L-Glutamate <=> D-Glutamate (R00260, EC 5.1.1.3). Catalysed by glutamate racemase: NF38_05510.
- LL-2,6-Diaminoheptanedioate <=> meso-2,6-Diaminoheptanedioate (R02735, EC 5.1.1.7). Catalysed by diaminopimelate epimerase: dapF (NF38_01200).
- meso-2,6-Diaminoheptanedioate => L-Lysine. meso-2,6-Diaminoheptanedioate <=> L-Lysine + CO2 (R00451, EC 4.1.1.20). Catalysed by diaminopimelate decarboxylase: NF38_01305.

The pathway described above: D-Amino acid metabolism - Haemophilus influenzae Hi375
KEGG pathway hih00470
Class: Metabolism > Metabolism of other amino acids
